# Cardiolipin Biosynthesis CL(14:0(3-OH)/14:0(3-OH)/14:0(3-OH)/14:0(3-OH)) (SMP0676770)

Organism: Shewanella denitrificans (strain OS217 / ATCC BAA-1090 / DSM 15013)
Category: Metabolite Pathway / Metabolic
Propagated by homology from SMP0631230

## Summary
Phospholipids are membrane components in E. coli. The major phospholipids of E. coli are phosphatidylethanolamine, phosphatidylglycerol, and cardiolipin. All phospholipids contain sn-glycerol-3-phosphate esterified with fatty acids at the sn-1 and sn-2 positions. The reaction starts from a glycerone phosphate (dihydroxyacetone phosphate) produced in glycolysis. The glycerone phosphate is transformed into an sn-glycerol 3-phosphate (glycerol 3 phosphate) by NADPH-driven glycerol-3-phosphate dehydrogenase. sn-Glycerol 3-phosphate is transformed to a 1-acyl-sn-glycerol 3-phosphate (lysophosphatidic acid). This can be achieved by an sn-glycerol-3-phosphate acyltransferase that interacts either with a long-chain acyl-CoA or with an acyl-[acp]. The 1-acyl-sn-glycerol 3-phosphate is transformed into a 1,2-diacyl-sn-glycerol 3-phosphate (phosphatidic acid) through a 1-acylglycerol-3-phosphate O-acyltransferase. This compound is then converted into a CPD-diacylglycerol through a CTP phosphatidate cytididyltransferase. CPD-diacylglycerol can be transformed either into an L-1-phosphatidylserine or an L-1-phosphatidylglycerol-phosphate through a phosphatidylserine synthase or a phosphatidylglycerophosphate synthase, respectively. The L-1-phosphatidylserine transforms into L-1-phosphatidylethanolamine through a phosphatidylserine decarboxylase. On the other hand, L-1-phosphatidylglycerol-phosphate gets transformed into an L-1-phosphatidyl-glycerol through a phosphatidylglycerophosphatase. These 2 products combine to produce a cardiolipin and an ethanolamine. The L-1 phosphatidyl-glycerol can also interact with cardiolipin synthase resulting in a glycerol and a cardiolipin.